Metabolite Repair in Streptomyces coelicolor A3(2)
Subsystem of scoGEM, a genome-scale metabolic model of Streptomyces coelicolor A3(2). It holds 3 reactions and 1 gene.
The model file names no subsystems; reactions are grouped by the subsystem or pathway that their identifiers have in BiGG, VMH, KEGG or MetaCyc, so a group may be only a fragment of its pathway.

1. NADHX epimerase, EC 5.1.99.6
   (R)-NADHX => (S)-NADHX  (cytoplasm)
   Genes: SCO4742

2. NADPHX epimerase, EC 5.1.99.6
   (R)-NADPHX => (S)-NADPHX  (cytoplasm)
   Genes: SCO4742

3. (S)-NADPHX dehydratase, EC 4.2.1.136
   ADP + (S)-NADPHX => AMP + H+ + NADPH + Phosphate  (cytoplasm)
   Genes: SCO4742